One subsystem of KBase model GCF_000015585.1, a genome-scale metabolic model of Halorhodospira halophila SL1: 11 reactions and 9 genes.
The model file names no subsystems; reactions are grouped by the subsystem or pathway that their identifiers have in BiGG, VMH, KEGG or MetaCyc, so a group may be only a fragment of its pathway.

1. (S)-malate:NAD+ oxidoreductase, EC 1.1.1.299, 1.1.1.37
   NAD + L-Malate <=> NADH + Oxaloacetate + H+  (cytosol)
   Genes: HHAL_RS04210
   KEGG R00342

2. acetyl-CoA:oxaloacetate C-acetyltransferase (thioester-hydrolysing), EC 2.3.3.1, 2.3.3.16, 2.3.3.3
   H2O + Acetyl-CoA + Oxaloacetate => CoA + H+ + Citrate  (cytosol)
   Genes: HHAL_RS11375
   KEGG R00351

3. citrate hydro-lyase (cis-aconitate-forming), EC 4.2.1.3, 4.2.1.4
   Citrate <=> H2O + cis-Aconitate  (cytosol)
   Genes: HHAL_RS07115
   KEGG R01325

4. isocitrate hydro-lyase (cis-aconitate-forming), EC 4.2.1.3
   Isocitrate <=> H2O + cis-Aconitate  (cytosol)
   Genes: HHAL_RS07115
   KEGG R01900

5. Succinate:CoA ligase (ADP-forming), EC 6.2.1.5
   ATP + CoA + Succinate <=> ADP + Phosphate + Succinyl-CoA  (cytosol)
   Genes: HHAL_RS11320 and HHAL_RS11315
   KEGG R00405

6. succinyl-CoA:enzyme N6-(dihydrolipoyl)lysine S-succinyltransferase, EC 2.3.1.61
   Succinyl-CoA + Dihydrolipoamide <=> CoA + S-Succinyldihydrolipoamide  (cytosol)
   Genes: HHAL_RS05535
   KEGG R02570

7. 3-Carboxy-1-hydroxypropyl-ThPP:lipoamde, EC 1.2.4.2
   Lipoamide + 3-Carboxy-1-hydroxypropyl-ThPP <=> TPP + S-Succinyldihydrolipoamide  (cytosol)
   Genes: HHAL_RS05540
   KEGG R03316

8. 2-Oxoglutarate:Thiamin diphosphate 2-oxidoreductase(decarboxylating, EC 1.2.4.2
   2-Oxoglutarate + TPP + H+ => CO2 + 3-Carboxy-1-hydroxypropyl-ThPP  (cytosol)
   Genes: HHAL_RS05540
   KEGG R00621

9. (S)-malate hydro-lyase (fumarate-forming), EC 4.2.1.2
   L-Malate <=> H2O + Fumarate  (cytosol)
   Genes: HHAL_RS00145
   KEGG R01082

10. Isocitrate:NADP+ oxidoreductase (decarboxylating), EC 1.1.1.42
   NADP + Isocitrate <=> NADPH + H+ + Oxalosuccinate  (cytosol)
   Genes: HHAL_RS11565
   KEGG R01899

11. oxalosuccinate carboxy-lyase (2-oxoglutarate-forming), EC 1.1.1.42, 4.1.1.-
   H+ + Oxalosuccinate => CO2 + 2-Oxoglutarate  (cytosol)
   Genes: HHAL_RS11565
   KEGG R00268

Genes: HHAL_RS11565, HHAL_RS05540, HHAL_RS05535, HHAL_RS04210, HHAL_RS11320, HHAL_RS11315, HHAL_RS00145, HHAL_RS07115, HHAL_RS11375

Subsystem: Citrate cycle (TCA cycle)